Vitamin B2 metabolism in Klebsiella pneumoniae VAKPC252
Subsystem of AGORA2 Klebsiella pneumoniae VAKPC252, a genome-scale metabolic model of Klebsiella pneumoniae VAKPC252, version 2.01. It holds 15 reactions and 23 genes.
Reactions are grouped by the subsystem they have in other AGORA2 strains.

1. 3,4-Dihydroxy-2-butanone-4-phosphate synthase, EC 4.1.99.12
   D-ribulose 5-phosphate(2-) -> 3,4-dihydroxy-2-butanone 4-phosphate + Formate + proton  (cytoplasm)
   Genes: HK40_RS12315 and (WP_002901778.1 or HK40_RS14975)

2. riboflavin synthase, EC 2.5.1.9
   4-(1-D-Ribitylamino)-5-aminouracil + 3,4-dihydroxy-2-butanone 4-phosphate -> 6,7-Dimethyl-8-(1-D-ribityl)lumazine + 2 Water + hydrogenphosphate  (cytoplasm)
   Genes: WP_001021161.1 or HK40_RS16000

3. riboflavin synthase, EC 2.5.1.9
   2 6,7-Dimethyl-8-(1-D-ribityl)lumazine -> 4-(1-D-Ribitylamino)-5-aminouracil + Riboflavin  (cytoplasm)
   Genes: HK40_RS01125

4. CTP:riboflavin 5-phosphotransferase
   CTP + Riboflavin <-> CDP + FMN + proton  (cytoplasm)
   Genes: WP_002917950.1

5. Acid Phosphatase (FMN), EC 3.1.3.2
   FMN + Water -> hydrogenphosphate + Riboflavin  (cytoplasm)
   Genes: WP_004151530.1 or WP_002895889.1

6. Riboflavin Kinase, EC 2.7.1.26
   ATP + Riboflavin -> ADP + FMN + proton  (cytoplasm)
   Genes: HK40_RS18625 and HK40_RS18625

7. FMN Adenylyltransferase, EC 2.7.7.2
   ATP + FMN + proton -> Flavin adenine dinucleotide oxidized + Diphosphate  (cytoplasm)
   Genes: HK40_RS18625 and HK40_RS18625

8. FMN reductase, EC 1.5.1.29
   FMN + proton + Nicotinamide adenine dinucleotide - reduced -> Reduced FMN + Nicotinamide adenine dinucleotide  (cytoplasm)
   Genes: WP_002898812.1 or HK40_RS03810

9. Ferroxidase, EC 1.16.3.1
   4 Fe2+ + 4 proton + O2 -> 4 Fe3+ + 2 Water  (cytoplasm)
   Genes: HK40_RS06955

10. GTP cyclohydrolase II, EC 3.5.4.25
   GTP + 3 Water -> 2,5-Diamino-6-hydroxy-4-(5-phosphoribosylamino)-pyrimidine + Formate + 2 proton + Diphosphate  (cytoplasm)
   Genes: WP_002901778.1 or HK40_RS14975

11. diaminohydroxyphosphoribosylaminopyrimidine deaminase, EC 3.5.4.26
   2,5-Diamino-6-hydroxy-4-(5-phosphoribosylamino)-pyrimidine + Water + proton -> 5-Amino-6-(5-phosphoribosylamino)uracil + Ammonium  (cytoplasm)
   Genes: (HK40_RS16005 and (WP_004152032.1 or HK40_RS16005)) or WP_002905525.1 or HK40_RS11050

12. 5-amino-6-(5-phosphoribosylamino)uracil reductase, EC 1.1.1.193
   5-Amino-6-(5-phosphoribosylamino)uracil + proton + Nicotinamide adenine dinucleotide phosphate - reduced -> 5-Amino-6-(5-phosphoribitylamino)uracil + Nicotinamide adenine dinucleotide phosphate  (cytoplasm)
   Genes: HK40_RS16005 or HK40_RS16005

13. pyrimidine phosphatase, EC 3.1.3.-
   5-Amino-6-(5-phosphoribitylamino)uracil + Water -> 4-(1-D-Ribitylamino)-5-aminouracil + hydrogenphosphate  (cytoplasm)
   Genes: WP_002911505.1

14. GTP diphosphokinase, EC 2.7.6.5
   ATP + GTP -> AMP + Guanosine 3-diphosphate 5-triphosphate + proton  (cytoplasm)
   Genes: HK40_RS07335 or HK40_RS24475

15. 5-Nucleotidase (dTMP), EC 3.1.3.35, 3.1.3.5, 3.1.3.89
   Water + NMN -> hydrogenphosphate + N-Ribosylnicotinamide  (cytoplasm)
   Genes: HK40_RS20110 or HK40_RS15510 or HK40_RS05495